m2GEM (ssbio/Alveolar-Macrophage): Pool reactions
Organism: Homo sapiens
10 reactions and 4 genes.

reaction | equation | compartment | EC | gene rule | PMID
MAR00010: 1-acylglycerol acylhydrolase | 1-acylglycerol-VLDL pool + H2O → glycerol + fatty acid-VLDL pool | cytosol | 3.1.1.23 | MGLL or ABHD12 or ABHD6 | -
MAR00013 | HDL → 20 cholesterol + 160 cholesterol-ester pool + HDL remnant | extracellular | 3.1.1.34 | LPL | -
MAR00014 | LDL → 680 cholesterol + 1515 cholesterol-ester pool + LDL remnant | extracellular | 3.1.1.34 | LPL | -
MAR00561 | 0.0001 1-acylglycerol-3P-10,13,16,19-doco + 0.0001 1-acylglycerol-3P-10,13,16-docosa + 0.0001 1-acylglycerol-3P-10-heptade + 0.0001 1-acylglycerol-3P-11,14,17-eico + 0.0001 1-acylglycerol-3P-11,14-eicosa + 0.0001 1-acylglycerol-3P-11-docose + 0.0001 1-acylglycerol-3P-11-eico + 0.0001 1-acylglycerol-3P-12,15,18,21-tetra + 0.0001 1-acylglycerol-3P-13,16,19-doco + 0.0001 1-acylglycerol-3P-13,16-docosa + 0.0001 1-acylglycerol-3P-13-docose + 0.0001 1-acylglycerol-3P-13-eicose + 0.0001 1-acylglycerol-3P-13-octade + 0.0001 1-acylglycerol-3P-15-tetra + 0.0081 1-acylglycerol-3P-4,7,10,13,16,19-doco + 0.0016 1-acylglycerol-3P-4,7,10,13,16-docosa + 0.0003 1-acylglycerol-3P-5,8,11,14,17-eico + 0.0001 1-acylglycerol-3P-5,8,11-eico + 0.0001 1-acylglycerol-3P-5-tetrade + 0.0001 1-acylglycerol-3P-6,9,12,15,18,21-tetra + 0.0001 1-acylglycerol-3P-6,9,12,15,18-tetraco + 0.0025 1-acylglycerol-3P-6,9,12,15-octa + 0.0001 1-acylglycerol-3P-6,9-octa + 0.0018 1-acylglycerol-3P-7,10,13,16,19-docosa + 0.0032 1-acylglycerol-3P-7,10,13,16-docosa + 0.0229 1-acylglycerol-3P-7-hexade + 0.0001 1-acylglycerol-3P-7-octade + 0.0001 1-acylglycerol-3P-7-tetrade + 0.0001 1-acylglycerol-3P-8,11,14,17-eico + 0.0001 1-acylglycerol-3P-8,11-eico + 0.0001 1-acylglycerol-3P-9,12,15,18,21-tetra + 0.0001 1-acylglycerol-3P-9,12,15,18-tetraco + 0.0001 1-acylglycerol-3P-9-eicose + 0.0001 1-acylglycerol-3P-9-heptade + 0.0001 1-acylglycerol-3P-9-octade + 0.0001 1-acylglycerol-3P-9-tetrade + 0.0521 1-acylglycerol-3P-arach + 0.0217 1-acylglycerol-3P-cis-vac + 0.0023 1-acylglycerol-3P-dihomo-gamma + 0.0001 1-acylglycerol-3P-docosa + 0.0001 1-acylglycerol-3P-eico + 0.003 1-acylglycerol-3P-gamma-lin + 0.0001 1-acylglycerol-3P-heneico + 0.0001 1-acylglycerol-3P-heptade + 0.0001 1-acylglycerol-3P-hexacosa + 0.0001 1-acylglycerol-3P-hexecose + 0.0001 1-acylglycerol-3P-laur + 0.281 1-acylglycerol-3P-lin + 0.0119 1-acylglycerol-3P-linolen + 0.0024 1-acylglycerol-3P-myrist + 0.0001 1-acylglycerol-3P-nanode + 0.4226 1-acylglycerol-3P-ol + 0.12 1-acylglycerol-3P-palm + 0.0001 1-acylglycerol-3P-palmn + 0.0001 1-acylglycerol-3P-pentade + 0.0384 1-acylglycerol-3P-stea + 0.0001 1-acylglycerol-3P-tetraco + 0.0001 1-acylglycerol-3P-trico + 0.0001 1-acylglycerol-3P-tridec → 1-acylglycerol-3P-bile-PC pool | cytosol | - | - | 3111757
MAR05233 | HDL remnant → 2 apoA1 + 30 H+ + 90 PC-LD pool + 25 PE-LD pool + 30 PS-LD pool + 75 SM pool | lysosome | - | - | -
MAR05238 | LDL remnant → 25 2-lysolecithin pool + apoB100 + 110 CDP-diacylglycerol-LD-PI pool + 220 H+ + 425 PC-LD pool + 30 PE-LD pool + 160 SM pool | lysosome | - | - | -
MAR05247 | chylomicron remnant → 2-lysolecithin pool + apoB48 + apoE + 2 cholesterol + 3 cholesterol-ester pool + 2 H+ + PC-LD pool + PE-LD pool + PI pool + PS-LD pool + SM pool + 90 TAG-chylomicron pool | lysosome | - | - | -
MAR10037: cholesterol-ester pool formation and breakdown | cholesterol-ester pool ⇌ 0.0004 cholesterol-ester-10,13,16,19-docosa + 0.0004 cholesterol-ester-10,13,16-docosa + 0.0004 cholesterol-ester-10-hepta + 0.0004 cholesterol-ester-11,14,17-eico + 0.0004 cholesterol-ester-11,14-eicosa + 0.0004 cholesterol-ester-11-docose + 0.0004 cholesterol-ester-11-eico + 0.0004 cholesterol-ester-12,15,18,21-tetracosa + 0.0004 cholesterol-ester-13,16,19-doco + 0.0004 cholesterol-ester-13,16-docosa + 0.0004 cholesterol-ester-13-docose + 0.0004 cholesterol-ester-13-eicose + 0.0004 cholesterol-ester-13-octade + 0.0004 cholesterol-ester-15-tetra + 0.0278 cholesterol-ester-4,7,10,13,16,19-doco + 0.0038 cholesterol-ester-4,7,10,13,16-docosa + 0.0116 cholesterol-ester-5,8,11,14,17-eico + 0.0004 cholesterol-ester-5,8,11-eico + 0.0004 cholesterol-ester-5-tetra + 0.0004 cholesterol-ester-6,9,12,15,18,21-tetra + 0.0004 cholesterol-ester-6,9,12,15,18-tetraco + 0.0025 cholesterol-ester-6,9,12,15-octa + 0.0004 cholesterol-ester-6,9-octa + 0.0059 cholesterol-ester-7,10,13,16,19-docosa + 0.0014 cholesterol-ester-7,10,13,16-docosa + 0.0004 cholesterol-ester-7-hexa + 0.0004 cholesterol-ester-7-octade + 0.0004 cholesterol-ester-7-tetrade + 0.0115 cholesterol-ester-8,11,14,17-eico + 0.0004 cholesterol-ester-8,11-eico + 0.0004 cholesterol-ester-9,12,15,18,21-tetra + 0.0004 cholesterol-ester-9,12,15,18-tetraco + 0.0004 cholesterol-ester-9-eicose + 0.0004 cholesterol-ester-9-heptade + 0.0004 cholesterol-ester-9-octa + 0.0004 cholesterol-ester-9-tetrade + 0.1083 cholesterol-ester-arach + 0.025 cholesterol-ester-cis-vac + 0.0215 cholesterol-ester-dihomo-gamma + 0.0004 cholesterol-ester-docosa + 0.0004 cholesterol-ester-eico + 0.0029 cholesterol-ester-gamma-lin + 0.0004 cholesterol-ester-heneico + 0.0004 cholesterol-ester-hepta + 0.0004 cholesterol-ester-hexacosa + 0.0004 cholesterol-ester-hexecose + 0.0004 cholesterol-ester-laur + 0.1915 cholesterol-ester-lin + 0.0084 cholesterol-ester-linolen + 0.0133 cholesterol-ester-myrist + 0.0004 cholesterol-ester-nanode + 0.1545 cholesterol-ester-ol + 0.222 cholesterol-ester-palm + 0.0219 cholesterol-ester-palmn + 0.0004 cholesterol-ester-penta + 0.1498 cholesterol-ester-stea + 0.0004 cholesterol-ester-tetraco + 0.0004 cholesterol-ester-trico + 0.0004 cholesterol-ester-tridec | lysosome | - | - | -
MAR10036: acyl-CoA pool formation and breakdown | acyl-CoA pool ⇌ 0.0004 (10Z)-heptadecenoyl-CoA + 0.0004 (11Z)-docosenoyl-CoA + 0.0004 (11Z)-eicosenoyl-CoA + 0.0004 (11Z,14Z)-eicosadienoyl-CoA + 0.0004 (11Z,14Z,17Z)-eicosatrienoyl-CoA + 0.0004 (13Z)-docosenoyl-CoA + 0.0004 (13Z)-eicosenoyl-CoA + 0.0004 (13Z)-octadecenoyl-CoA + 0.0004 (13Z,16Z)-docosadienoyl-CoA + 0.0004 (15Z)-tetracosenoyl-CoA + 0.0038 (4Z,7Z,10Z,13Z,16Z)-docosapentaenoyl-CoA + 0.0278 (4Z,7Z,10Z,13Z,16Z,19Z)-docosahexaenoyl-CoA + 0.0004 (5Z,8Z,11Z)-eicosatrienoyl-CoA + 0.0116 (5Z,8Z,11Z,14Z,17Z)-eicosapentaenoyl-CoA + 0.0004 (6Z,9Z)-octadecadienoyl-CoA + 0.0025 (6Z,9Z,12Z,15Z)-octadecatetraenoyl-CoA + 0.0004 (6Z,9Z,12Z,15Z,18Z)-tetracosapentaenoyl-CoA + 0.0004 (6Z,9Z,12Z,15Z,18Z,21Z)-tetracosahexaenoyl-CoA + 0.0004 (7Z)-octadecenoyl-CoA + 0.0004 (7Z)-tetradecenoyl-CoA + 0.0014 (7Z,10Z,13Z,16Z)-docosatetraenoyl-CoA + 0.0059 (7Z,10Z,13Z,16Z,19Z)-docosapentaenoyl-CoA + 0.0004 (8Z,11Z)-eicosadienoyl-CoA + 0.0115 (8Z,11Z,14Z,17Z)-eicosatetraenoyl-CoA + 0.0004 (9E)-octadecenoyl-CoA + 0.0004 (9E)-tetradecenoyl-CoA + 0.0004 (9Z,12Z,15Z,18Z)-tetracosatetraenoyl-CoA + 0.0004 (9Z,12Z,15Z,18Z,21Z)-tetracosapentaenoyl-CoA + 0.0004 10,13,16,19-docosatetraenoyl-CoA + 0.0004 10,13,16-docosatrienoyl-CoA + 0.0004 12,15,18,21-tetracosatetraenoyl-CoA + 0.0004 13,16,19-docosatrienoyl-CoA + 0.0004 5-tetradecenoyl-CoA + 0.0004 7-hexadecenoyl-CoA + 0.0004 9-eicosenoyl-CoA + 0.0004 9-heptadecenoyl-CoA + 0.1083 arachidonyl-CoA + 0.025 cis-vaccenoyl-CoA + 0.0215 dihomo-gamma-linolenoyl-CoA + 0.0004 docosanoyl-CoA + 0.0004 eicosanoyl-CoA + 0.0029 gamma-linolenoyl-CoA + 0.0004 heneicosanoyl-CoA + 0.0004 heptadecanoyl-CoA + 0.0004 hexacosanoyl-CoA + 0.0004 hexacosenoyl-CoA + 0.0004 lauroyl-CoA + 0.0084 linolenoyl-CoA + 0.1915 linoleoyl-CoA + 0.0133 myristoyl-CoA + 0.0004 nonadecanoyl-CoA + 0.1545 oleoyl-CoA + 0.0219 palmitoleoyl-CoA + 0.222 palmitoyl-CoA + 0.0004 pentadecanoyl-CoA + 0.1498 stearoyl-CoA + 0.0004 tetracosanoyl-CoA + 0.0004 tricosanoyl-CoA + 0.0004 tridecanoyl-CoA | cytosol | - | - | -
MAR00553 | 0.0001 (10Z)-heptadecenoyl-CoA + 0.0001 (11Z)-docosenoyl-CoA + 0.0001 (11Z)-eicosenoyl-CoA + 0.0001 (11Z,14Z)-eicosadienoyl-CoA + 0.0001 (11Z,14Z,17Z)-eicosatrienoyl-CoA + 0.0001 (13Z)-docosenoyl-CoA + 0.0001 (13Z)-eicosenoyl-CoA + 0.0001 (13Z)-octadecenoyl-CoA + 0.0001 (13Z,16Z)-docosadienoyl-CoA + 0.0001 (15Z)-tetracosenoyl-CoA + 0.0016 (4Z,7Z,10Z,13Z,16Z)-docosapentaenoyl-CoA + 0.0081 (4Z,7Z,10Z,13Z,16Z,19Z)-docosahexaenoyl-CoA + 0.0001 (5Z,8Z,11Z)-eicosatrienoyl-CoA + 0.0003 (5Z,8Z,11Z,14Z,17Z)-eicosapentaenoyl-CoA + 0.0001 (6Z,9Z)-octadecadienoyl-CoA + 0.0025 (6Z,9Z,12Z,15Z)-octadecatetraenoyl-CoA + 0.0001 (6Z,9Z,12Z,15Z,18Z)-tetracosapentaenoyl-CoA + 0.0001 (6Z,9Z,12Z,15Z,18Z,21Z)-tetracosahexaenoyl-CoA + 0.0001 (7Z)-octadecenoyl-CoA + 0.0001 (7Z)-tetradecenoyl-CoA + 0.0032 (7Z,10Z,13Z,16Z)-docosatetraenoyl-CoA + 0.0018 (7Z,10Z,13Z,16Z,19Z)-docosapentaenoyl-CoA + 0.0001 (8Z,11Z)-eicosadienoyl-CoA + 0.0001 (8Z,11Z,14Z,17Z)-eicosatetraenoyl-CoA + 0.0001 (9E)-octadecenoyl-CoA + 0.0001 (9E)-tetradecenoyl-CoA + 0.0001 (9Z,12Z,15Z,18Z)-tetracosatetraenoyl-CoA + 0.0001 (9Z,12Z,15Z,18Z,21Z)-tetracosapentaenoyl-CoA + 0.0001 10,13,16,19-docosatetraenoyl-CoA + 0.0001 10,13,16-docosatrienoyl-CoA + 0.0001 12,15,18,21-tetracosatetraenoyl-CoA + 0.0001 13,16,19-docosatrienoyl-CoA + 0.0001 5-tetradecenoyl-CoA + 0.0229 7-hexadecenoyl-CoA + 0.0001 9-eicosenoyl-CoA + 0.0001 9-heptadecenoyl-CoA + 0.0521 arachidonyl-CoA + 0.0217 cis-vaccenoyl-CoA + 0.0023 dihomo-gamma-linolenoyl-CoA + 0.0001 docosanoyl-CoA + 0.0001 eicosanoyl-CoA + 0.003 gamma-linolenoyl-CoA + 0.0001 heneicosanoyl-CoA + 0.0001 heptadecanoyl-CoA + 0.0001 hexacosanoyl-CoA + 0.0001 hexacosenoyl-CoA + 0.0001 lauroyl-CoA + 0.0119 linolenoyl-CoA + 0.281 linoleoyl-CoA + 0.0024 myristoyl-CoA + 0.0001 nonadecanoyl-CoA + 0.4226 oleoyl-CoA + 0.0001 palmitoleoyl-CoA + 0.12 palmitoyl-CoA + 0.0001 pentadecanoyl-CoA + 0.0384 stearoyl-CoA + 0.0001 tetracosanoyl-CoA + 0.0001 tricosanoyl-CoA + 0.0001 tridecanoyl-CoA → acyl-CoA-bile-PC pool | cytosol | - | - | 3111757